Transport, lysosomal in Homo sapiens
Subsystem of model_modified (SysBioChalmers/EnzymeConstrained_humanModels), a genome-scale metabolic model of Homo sapiens. It holds 69 reactions and 14 genes.

1. HMR_0791
   D-galactosyl-N-acylsphingosine [cytosol] <=> D-galactosyl-N-acylsphingosine [lysosome]

2. HMR 0831
   GM1 [cytosol] <=> GM1 [lysosome]

3. HMR_0929
   PAPS [cytosol] <=> PAPS [lysosome]

4. HMR_1917
   cholesterol [cytosol] <=> cholesterol [lysosome]
   Genes: HDLBP or NPC1

5. HMR_3987
   chitobiose [extracellular] => chitobiose [lysosome]

6. HMR_4907
   ADP [lysosome] + ATP [cytosol] => ADP [cytosol] + ATP [lysosome]

7. HMR_5047
   Pi [lysosome] => Pi [cytosol]
   Genes: SLC25A19

8. HMR_5048
   arginine [lysosome] => arginine [cytosol]
   Genes: SLC36A1

9. HMR_5049
   asparagine [lysosome] => asparagine [cytosol]
   Genes: SLC36A1

10. HMR_5050
   aspartate [lysosome] => aspartate [cytosol]
   Genes: SLC36A1

11. HMR_5051
   cysteine [lysosome] => cysteine [cytosol]
   Genes: SLC36A1

12. HMR_5052
   glutamine [lysosome] => glutamine [cytosol]
   Genes: SLC36A1

13. HMR_5053
   glycine [lysosome] => glycine [cytosol]
   Genes: SLC36A1

14. HMR_5054
   histidine [lysosome] => histidine [cytosol]
   Genes: SLC36A1

15. HMR_5055
   leucine [lysosome] => leucine [cytosol]
   Genes: SLC36A1

16. HMR_5056
   lysine [lysosome] => lysine [cytosol]
   Genes: SLC36A1

17. HMR_5057
   methionine [lysosome] => methionine [cytosol]
   Genes: SLC36A1

18. HMR_5058
   phenylalanine [lysosome] => phenylalanine [cytosol]
   Genes: SLC36A1

19. HMR_5059
   proline [lysosome] => proline [cytosol]
   Genes: SLC36A1

20. HMR_5060
   serine [lysosome] => serine [cytosol]
   Genes: SLC36A1

21. HMR_5061
   tryptophan [lysosome] => tryptophan [cytosol]
   Genes: SLC36A1

22. HMR_5062
   tyrosine [lysosome] => tyrosine [cytosol]
   Genes: SLC36A1

23. HMR_5063
   valine [lysosome] => valine [cytosol]
   Genes: SLC36A1

24. HMR_5064
   alanine [lysosome] => alanine [cytosol]
   Genes: SLC36A1

25. HMR_5065
   isoleucine [lysosome] => isoleucine [cytosol]
   Genes: SLC36A1

26. HMR_5066
   threonine [lysosome] => threonine [cytosol]
   Genes: SLC36A1

27. HMR_5067
   glutamate [lysosome] => glutamate [cytosol]
   Genes: SLC36A1

28. HMR_5197
   albumin [extracellular] => albumin [lysosome]

29. HMR_5224
   STAR [cytosol] => STAR [lysosome]

30. HMR_5226
   GM2A [cytosol] => GM2A [lysosome]

31. HMR_5228
   apocytochrome-C [cytosol] => apocytochrome-C [lysosome]

32. HMR_7196
   H+ [cytosol] + N-acetylneuraminate [cytosol] <=> H+ [lysosome] + N-acetylneuraminate [lysosome]
   Genes: SLC17A5

33. HMR_7224
   heparan sulfate proteoglycan [extracellular] => heparan sulfate proteoglycan [lysosome]

34. HMR_7374
   keratan sulfate I [extracellular] => keratan sulfate I [lysosome]

35. HMR_7430
   mannose [lysosome] => mannose [cytosol]

36. HMR_7454
   keratan sulfate II (core 2-linked) [extracellular] => keratan sulfate II (core 2-linked) [lysosome]

37. HMR_7483
   keratan sulfate II (core 4-linked) [extracellular] => keratan sulfate II (core 4-linked) [lysosome]

38. HMR_7500
   chondroitin sulfate A (GalNAc4S-GlcA) proteoglycan [extracellular] => chondroitin sulfate A (GalNAc4S-GlcA) proteoglycan [lysosome]

39. HMR_7512
   chondroitin sulfate B - dermatan sulfate (IdoA2S-GalNAc4S) proteoglycan [extracellular] => chondroitin sulfate B - dermatan sulfate (IdoA2S-GalNAc4S) proteoglycan [lysosome]

40. HMR_7524
   chondroitin sulfate C (GalNAc6S-GlcA) proteoglycan [extracellular] => chondroitin sulfate C (GalNAc6S-GlcA) proteoglycan [lysosome]

41. HMR_7540
   chondroitin sulfate D (GlcNAc6S-GlcA2S) proteoglycan [extracellular] => chondroitin sulfate D (GlcNAc6S-GlcA2S) proteoglycan [lysosome]

42. HMR_7556
   chondroitin sulfate E (GalNAc4,6diS-GlcA) proteoglycan [extracellular] => chondroitin sulfate E (GalNAc4,6diS-GlcA) proteoglycan [lysosome]

43. HMR_7570
   hyaluronate [extracellular] => hyaluronate [lysosome]

44. HMR_7581
   PA6 [extracellular] => PA6 [lysosome]

45. HMR_7584
   n2m2nmasn [extracellular] => n2m2nmasn [lysosome]

46. HMR 7711
   AMP [cytosol] <=> AMP [lysosome]

47. HMR_7714
   adenosine [cytosol] <=> adenosine [lysosome]
   Genes: SLC29A3

48. HMR 7715
   UMP [cytosol] <=> UMP [lysosome]

49. HMR_7718
   uridine [cytosol] <=> uridine [lysosome]
   Genes: SLC29A3

50. HMR 7720
   CMP [cytosol] <=> CMP [lysosome]

51. HMR_7722
   cytidine [cytosol] <=> cytidine [lysosome]
   Genes: SLC29A3

52. HMR 7724
   dTMP [cytosol] <=> dTMP [lysosome]

53. HMR_7726
   thymidine [cytosol] <=> thymidine [lysosome]
   Genes: SLC29A3

54. HMR 7727
   GMP [cytosol] <=> GMP [lysosome]

55. HMR_7729
   guanosine [cytosol] <=> guanosine [lysosome]
   Genes: SLC29A3

56. HMR_7730
   CoA [cytosol] <=> CoA [lysosome]

57. HMR_7762
   H2O2 [cytosol] <=> H2O2 [lysosome]

58. HMR_7799
   ATP [cytosol] + 4 H+ [cytosol] + H2O [cytosol] => ADP [cytosol] + 4 H+ [lysosome] + Pi [cytosol]
   Genes: ATP6V0A1 or ATP6V1H or ATP6AP1 or TCIRG1 or ATP6V0B or ATP6V0D1 or ATP6V0A2 or ATP6V0C

59. HMR_7924
   10-formyl-THF-glu(7) [cytosol] => 10-formyl-THF-glu(7) [lysosome]

60. HMR_8125
   heptaglutamyl-folate(DHF) [cytosol] => heptaglutamyl-folate(DHF) [lysosome]

61. HMR_8127
   heptaglutamyl-folate(THF) [cytosol] => heptaglutamyl-folate(THF) [lysosome]

62. HMR_8200
   alpha-GalNAc-globoside [cytosol] <=> alpha-GalNAc-globoside [lysosome]

63. HMR_8208
   sulfatide galactocerebroside [cytosol] <=> sulfatide galactocerebroside [lysosome]

64. HMR_8216
   digalactosylceramide [cytosol] <=> digalactosylceramide [lysosome]

65. HMR 8590
   maltotriose [cytosol] <=> maltotriose [lysosome]

66. HMR_8753
   methanol [cytosol] <=> methanol [lysosome]

67. HMR_8858
   UDP [cytosol] <=> UDP [lysosome]

68. HMR_8887
   glucuronate [cytosol] + H+ [cytosol] <=> glucuronate [lysosome] + H+ [lysosome]
   Genes: SLC17A5

69. HMR_8908
   H+ [cytosol] + L-iduronic acid [cytosol] <=> H+ [lysosome] + L-iduronic acid [lysosome]
   Genes: SLC17A5

Genes: HDLBP, NPC1, SLC25A19, SLC36A1, SLC17A5, SLC29A3, ATP6V0A1, ATP6V1H, ATP6AP1, TCIRG1, ATP6V0B, ATP6V0D1, ATP6V0A2, ATP6V0C